filtered-Reactions.tbl (DriesClose/Validation-PaRMMoSaHN): biotin-carboxyl carrier protein assembly
Organism: an organism or community that the file does not name
3 reactions and 4 genes.

reaction | equation | compartment | EC | gene rule | PMID
Acetyl-CoA carbon-dioxide ligase | Acetyl-CoA + carboxybiotin -> Malonyl-CoA + BIOT | cytosol | 2.1.3.15 | MAHDIM_04645 and MAHDIM_04650 | -
biotin-carboxyl-carrier-protein:carbon-dioxide ligase (ADP-forming) | ATP + H2CO3 + Holo-[carboxylase] -> Phosphate + H+ + ADP + Carboxybiotin-carboxyl-carrier protein | cytosol | 6.3.4.14 | MAHDIM_03765 or MAHDIM_04640 | -
Acetyl-CoA:carbon-dioxide ligase (ADP-forming) | Acetyl-CoA + Carboxybiotin-carboxyl-carrier protein -> Malonyl-CoA + Holo-[carboxylase] | cytosol | 2.1.3.15 | MAHDIM_04645 and MAHDIM_04650 | -

Genes: MAHDIM_04645, MAHDIM_04650, MAHDIM_03765, MAHDIM_04640